Lysine biosynthesis in Yarrowia lipolytica
Subsystem of Genome-scale model of Yarrowia lipolytica W29 (yhong075-sketch/iyali26_gem), a genome-scale metabolic model of Yarrowia lipolytica. It holds 9 reactions and 10 genes.

- 2-oxoadipic acid + L-glutamate + 2 H+_p+1 ⇌ 2-oxoglutarate + L-2-aminoadipate in the cytoplasm. 2-aminoadipate transaminase (EC 2.6.1.39, 2.6.1.57), encoded by COBRAProtein18 [YALI1E10210g] or YALI1_E24922g [YALI1E24922g] or YALI1_E34072g [YALI1E34072g].
- H2O + NAD + L-saccharopine + H+_p+1 ⇌ 2-oxoglutarate + NADH + L-lysine in the cytoplasm. saccharopine dehydrogenase (NAD, L-lysine forming) (EC 1.5.1.7), encoded by COBRAProtein615 [YALI1B20289g].
- H+_p+1 + NADPH + L-2-aminoadipate ⇌ H2O + NADP(+)_C21H28N7O17P3 + L-allysine in the cytoplasm. L-aminoadipate-semialdehyde dehydrogenase (NADPH) (EC 1.2.1.31), encoded by COBRAProtein463 [YALI1E07676g] and COBRAProtein464 [YALI1E11510g].
- H+_p+1 + NADPH + L-glutamate + L-allysine ⇌ H2O + NADP(+)_C21H28N7O17P3 + L-saccharopine in the cytoplasm. saccharopine dehydrogenase (NADP, L-glutamate forming) (EC 1.5.1.10), encoded by YALI1_D29481g [YALI1D29481g].
- acetyl-CoA + 2-oxoglutarate + H2O → CoA + homocitrate in the nucleus. homocitrate synthase (EC 2.3.3.14), encoded by COBRAProtein421 [YALI1F38776g].
- H2O + acetyl-CoA + 2-oxoglutarate → CoA + homocitrate in the mitochondria. homocitrate synthase (EC 2.3.3.14), encoded by COBRAProtein421 [YALI1F38776g].
- homocitrate ⇌ H2O + but-1-ene-1,2,4-tricarboxylic acid + 3 H+_p+1 in the mitochondria. 2-methylcitrate dehydratase (EC 4.2.1.114, 4.2.1.36), encoded by COBRAProtein33 [YALI1E03387g].
- H2O + but-1-ene-1,2,4-tricarboxylic acid + 3 H+_p+1 ⇌ homoisocitrate in the mitochondria. homoacontinate hydratase (EC 4.2.1.36), encoded by COBRAProtein33 [YALI1E03387g].
- NAD + homoisocitrate → 2 H+_p+1 + NADH + CO2 + 2-oxoadipic acid in the mitochondria. homoisocitrate dehydrogenase (EC 1.1.1.87), encoded by YALI1_D13238g [YALI1D13238g].

Genes: COBRAProtein18, YALI1_E24922g, YALI1_E34072g, COBRAProtein33, COBRAProtein421, YALI1_D13238g, COBRAProtein615, YALI1_D29481g, COBRAProtein463, COBRAProtein464